Path2Models BMID000000141210: D-Glutamine and D-glutamate metabolism
Organism: Fibrobacter succinogenes (strain ATCC 19169 / S85)
6 reactions and 11 genes.
The model assigns no subsystems; reactions are grouped by the KEGG pathway of their KEGG reaction, so a group may be only a fragment of its pathway. Arrows are two-way because the pipeline did not curate directions.

- H(+) + ADP + phosphate + UDP-N-acetylmuramoyl-L-alanyl-D-glutamate(4-) ⇌ UDP-N-acetylmuramoyl-L-alaninate(3-) + ATP + D-glutamate in the intracellular. UDP-N-acetylmuramoyl-L-alanine:D-glutamate ligase(ADP-forming) (EC 6.3.2.9), encoded by Fisuc_2366.
- L-glutamate ⇌ D-glutamate in the intracellular. glutamate racemase (EC 5.1.1.3), encoded by Fisuc_0691.
- H(+) + UDP-N-acetylmuramoyl-L-alaninate(3-) + ADP + phosphate ⇌ ATP + L-alanine zwitterion + UDP-N-acetyl-alpha-D-muramate in the intracellular. UDP-N-acetylmuramate:L-alanine ligase (ADP-forming) (EC 6.3.2.8), encoded by Fisuc_0565 or Fisuc_3116.
- H2O + L-glutamine zwitterion ⇌ NH4(+) + L-glutamate in the intracellular. L-Glutamine amidohydrolase (EC 1.4.1.13, 1.4.7.1, 3.5.1.2, 3.5.1.38, 4.3.3.6, 6.3.5.4, 6.3.5.5), encoded by Fisuc_1120 or Fisuc_1816.
- H2O + NADP(+) + L-glutamate ⇌ H(+) + NH4(+) + 2-oxoglutarate + NADPH in the intracellular. L-Glutamate:NADP+ oxidoreductase (deaminating) (EC 1.4.1.13, 1.4.1.2, 1.4.1.3, 1.4.1.4), encoded by Fisuc_2811 or Fisuc_0116 or Fisuc_0898 or Fisuc_1817 or Fisuc_1818.
- H2O + NAD(+) + L-glutamate ⇌ H(+) + NADH(2-) + NH4(+) + 2-oxoglutarate in the intracellular. L-glutamate:NAD+ oxidoreductase (deaminating) (EC 1.4.1.2, 1.4.1.3, 1.4.1.4), encoded by Fisuc_2811 or Fisuc_0116 or Fisuc_0898 or Fisuc_1817 or Fisuc_1818.

Genes: Fisuc_2811, Fisuc_0116, Fisuc_0898, Fisuc_1817, Fisuc_1818, Fisuc_0565, Fisuc_3116, Fisuc_2366, Fisuc_0691, Fisuc_1120, Fisuc_1816